Alternate Carbon Metabolism in an organism or community that the file does not name
Subsystem of SRR9220382.asm1 (Gibbons-Lab/2021_microbiome_course_data), a genome-scale metabolic model of an organism or community that the file does not name. It holds 96 reactions and 71 genes.
The model file names no subsystems; reactions are grouped by the subsystem or pathway that their identifiers have in BiGG, VMH, KEGG or MetaCyc, so a group may be only a fragment of its pathway.

reaction | equation | compartment | EC | gene rule | PMID
12PPDt: S-Propane-1,2-diol facilitated transport | (S)-Propane-1,2-diol [extracellular space] <-> (S)-Propane-1,2-diol [cytosol] | several | - | k141_6_20 | -
LCARS: Lacaldehyde reductase (S-propane-1,2-diol forming) | H+ + L-Lactaldehyde + NADH <-> (S)-Propane-1,2-diol + NAD+ | cytosol | 1.1.1.77 | k141_19_387 or k141_19_44 or k141_19_52 or k141_9_69 | -
2DDARAA: 2-dehydro-3-deoxy-D-arabinonate Aldolase | 2-dehydro-3-deoxy-D-arabinonate <-> Glycolaldehyde + Pyruvate | cytosol | - | k141_16_107 | -
ACM6PH: N-acetylmuramate 6-phosphate hydrolase | N-acetylmuramate 6-phosphate + H2O -> N-Acetyl-D-glucosamine 6-phosphate + D-Lactate | cytosol | 4.2.1.126 | - | -
AGDC: N-acetylglucosamine-6-phosphate deacetylase | N-Acetyl-D-glucosamine 6-phosphate + H2O -> Acetate + D-Glucosamine 6-phosphate | cytosol | 3.5.1.25 | k141_13_52 | -
G6PDA: Glucosamine-6-phosphate deaminase | D-Glucosamine 6-phosphate + H2O -> D-Fructose 6-phosphate + Ammonium | cytosol | 3.5.99.6 | k141_13_51 | -
F6PP: D-fructose 6-phosphate phosphatase | D-Fructose 6-phosphate + H2O -> D-Fructose + Phosphate | cytosol | - | k141_7_106 or k141_7_24 | -
HEX7: Hexokinase (D-fructose:ATP) | ATP + D-Fructose -> ADP + D-Fructose 6-phosphate + H+ | cytosol | 2.7.1.1, 2.7.1.4 | k141_13_49 or k141_6_10 or k141_7_70 | -
M1PD: Mannitol-1-phosphate 5-dehydrogenase | D-Mannitol 1-phosphate + NAD+ <-> D-Fructose 6-phosphate + H+ + NADH | cytosol | 1.1.1.17 | - | -
MAN6PI: Mannose-6-phosphate isomerase | D-Mannose 6-phosphate <-> D-Fructose 6-phosphate | cytosol | 5.3.1.8 | k141_19_288 or k141_19_330 | -
SBTPD: Sorbitol-6-phosphate dehydrogenase | NAD+ + D-Sorbitol 6-phosphate <-> D-Fructose 6-phosphate + H+ + NADH | cytosol | 1.1.1.140 | - | -
XYLI2: Xylose isomerase | D-Glucose <-> D-Fructose | cytosol | 5.3.1.5 | k141_9_49 | -
AMANAPEr: N-acetylmannosamine 6-phosphate epimerase | N-Acetyl-D-mannosamine 6-phosphate <-> N-Acetyl-D-glucosamine 6-phosphate | cytosol | 5.1.3.9 | - | -
ADNUC: Adenosine hydrolase | Adenosine + H2O -> Adenine + D-Ribose | cytosol | 3.2.2.1, 3.2.2.7, 3.2.2.8 | k141_0_1 or k141_19_53 | -
RBK: Ribokinase | ATP + D-Ribose -> ADP + H+ + Alpha-D-Ribose 5-phosphate | cytosol | 2.7.1.15 | k141_6_10 | -
PPM: Phosphopentomutase | Alpha-D-Ribose 1-phosphate <-> Alpha-D-Ribose 5-phosphate | cytosol | 5.4.2.2, 5.4.2.7 | k141_16_110 or k141_9_114 | -
R5PP: Ribose 5-phosphate phosphatase | H2O + Alpha-D-Ribose 5-phosphate -> Phosphate + D-Ribose | cytosol | - | k141_7_106 or k141_7_24 | -
ALCD1: Alcohol dehydrogenase (methanol) | Methanol + NAD+ <-> Formaldehyde + H+ + NADH | cytosol | 1.1.1.244 | k141_19_387 or k141_19_44 or k141_9_69 | -
ALCD19: Alcohol dehydrogenase (glycerol) | D-Glyceraldehyde + H+ + NADH <-> Glycerol + NAD+ | cytosol | 1.1.1.21, 1.1.1.72 | k141_19_387 or k141_19_52 or k141_9_158 or k141_9_69 | -
ALCD4: Alcohol dehydrogenase (butanol) | Butanol + NAD+ <-> Butanal + H+ + NADH | cytosol | 1.1.1.- | k141_9_158 or k141_9_69 | -
ALDD4: Aldehyde dehydrogenase (butanal, NAD) | Butanal + H2O + NAD+ -> Butyrate (n-C4:0) + 2 H+ + NADH | cytosol | - | - | -
ALDD19xr: Aldehyde dehydrogenase (phenylacetaldehyde, NAD) | H2O + NAD+ + Phenylacetaldehyde <-> 2 H+ + NADH + Phenylacetic acid | cytosol | 1.2.1.39, 1.2.1.5 | - | -
AMANK: N-acetyl-D-mannosamine kinase | N-Acetyl-D-mannosamine + ATP -> N-Acetyl-D-mannosamine 6-phosphate + ADP + H+ | cytosol | 2.7.1.60 | k141_9_38 | -
ARAI: L-arabinose isomerase | L-Arabinose <-> L-Ribulose | cytosol | 5.3.1.4, 5.3.1.5 | k141_6_140 | -
RBK_L1: L-ribulokinase (L-ribulose) | ATP + L-Ribulose -> ADP + H+ + L-Ribulose 5-phosphate | cytosol | 2.7.1.16 | k141_6_138 | -
RBP4E: L-ribulose-phosphate 4-epimerase | L-Ribulose 5-phosphate <-> D-Xylulose 5-phosphate | cytosol | 5.1.3.4 | k141_19_456 or k141_6_139 | -
ASCBPL: L-ascorbate 6-phosphate lactonase | L-ascorbate-6-phosphate + H2O -> 3-keto-L-gulonate-6-phosphate + H+ | cytosol | 3.1.1.- | - | -
KG6PDC: 3-keto-L-gulonate 6-phosphate decarboxylase | 3-keto-L-gulonate-6-phosphate + H+ -> CO2 + L-Xylulose 5-phosphate | cytosol | 4.1.1.85 | - | -
X5PL3E: L-xylulose 5-phosphate 3-epimerase | L-Xylulose 5-phosphate -> L-Ribulose 5-phosphate | cytosol | 5.-.-.-, 5.1.3.22 | k141_4_2 | -
CDGUNPD: 3,5-cyclic-nucleotide phosphodiesterase | Cyclic diguanosine monophosphate + H2O -> 5-Phosphoguanylyl(3->5)guanosine + H+ | cytosol | - | k141_16_7 or k141_19_106 or k141_9_70 | -
CYTDH: Cytidine hydrolase | Cytidine + H2O -> Cytosine + D-Ribose | cytosol | 3.2.2.3, 3.2.2.8 | k141_0_1 or k141_19_53 | -
DC6PH: Diacetylchitobiose-6-phosphate hydrolase | Diacetylchitobiose-6-phosphate + H2O -> N-Acetyl-D-glucosamine 6-phosphate + N-Acetyl-D-glucosamine | cytosol | - | - | -
DDGLK: 2-dehydro-3-deoxygluconokinase | 2-Dehydro-3-deoxy-D-gluconate + ATP -> 2-Dehydro-3-deoxy-D-gluconate 6-phosphate + ADP + H+ | cytosol | 2.7.1.178, 2.7.1.45 | k141_8_74 | -
DKGLCNR1: 2,5-diketo-D-gluconate reductase | 2,5-diketo-D-gluconate + H+ + NADPH -> 2-Dehydro-L-gulonate + NADP+ | cytosol | - | k141_16_5 or k141_9_252 | -
2DGULRGx: 2-Dehydro-L-gulonate reductase to gluconate (NADH) | 2-Dehydro-L-gulonate + H+ + NADH -> D-Gluconate + NAD+ | cytosol | - | - | -
GNK: Gluconokinase | ATP + D-Gluconate -> 6-Phospho-D-gluconate + ADP + H+ | cytosol | 2.7.1.12 | k141_6_138 or k141_9_279 | -
GNP: Phosphogluconate phosphatase | 6-Phospho-D-gluconate + H2O -> D-Gluconate + Phosphate | cytosol | - | k141_13_28 | -
DRBK: Deoxyribokinase | ATP + Deoxyribose -> 2-Deoxy-D-ribose 5-phosphate + ADP + H+ | cytosol | 2.7.1.15 | k141_6_10 | -
PPM2: Phosphopentomutase 2 (deoxyribose) | 2-Deoxy-D-ribose 1-phosphate <-> 2-Deoxy-D-ribose 5-phosphate | cytosol | 5.4.2.7 | - | -
F1PP: D-fructose 1-phosphate phosphatase | D-Fructose 1-phosphate + H2O -> D-Fructose + Phosphate | cytosol | - | k141_7_106 or k141_7_24 | -
FCLPA: L-fuculose 1-phosphate aldolase | L-Fuculose 1-phosphate <-> Dihydroxyacetone phosphate + L-Lactaldehyde | cytosol | 4.1.2.17 | k141_6_139 | -
ALKP: Alkaline phosphatase | Dihydroxyacetone phosphate + H2O -> Dihydroxyacetone + Phosphate | cytosol | 3.1.3.1, 3.1.3.2 | k141_13_21 | -
DHAPT: Dihydroxyacetone phosphotransferase | Dihydroxyacetone + Phosphoenolpyruvate -> Dihydroxyacetone phosphate + Pyruvate | cytosol | 2.7.1.121 | k141_9_307 | -
G3PD2: Glycerol-3-phosphate dehydrogenase (NADP) | Glycerol 3-phosphate + NADP+ <-> Dihydroxyacetone phosphate + H+ + NADPH | cytosol | 1.1.1.94 | k141_9_289 | -
LCARSyi: Lacaldehyde reductase (S-propane-1,2-diol forming) | H+ + L-Lactaldehyde + NADPH -> (S)-Propane-1,2-diol + NADP+ | cytosol | - | k141_19_387 | -
FFSD: Beta-fructofuranosidase | H2O + Sucrose 6-phosphate -> D-Fructose + D-Glucose 6-phosphate | cytosol | 3.2.1.26 | k141_8_141 | -
PGMT: Phosphoglucomutase | D-Glucose 1-phosphate <-> D-Glucose 6-phosphate | cytosol | 5.4.2.2, 5.4.2.5, 5.4.2.8 | k141_13_28 or k141_16_110 or k141_9_114 | -
G2PPpp: Glycerol 2-phosphate phosphatase (periplasmic) | Glycerol 2-phosphate + H2O -> Glycerol + Phosphate | periplasm | 3.1.3.19 | k141_13_21 | -
GALS3: A-galactosidase (melibiose) | H2O + Melibiose -> D-Galactose + D-Glucose | cytosol | 3.2.1.22 | k141_16_48 or k141_17_4 | -
GALKr: Galactokinase | ATP + D-Galactose <-> ADP + Alpha-D-Galactose 1-phosphate + H+ | cytosol | 2.7.1.6 | k141_16_79 | -
UGLT: UDPglucose--hexose-1-phosphate uridylyltransferase | Alpha-D-Galactose 1-phosphate + UDPglucose <-> D-Glucose 1-phosphate + UDPgalactose | cytosol | 2.7.7.12 | k141_16_78 | -
MLTP1: Maltodextrin phosphorylase (maltopentaose) | Maltopentaose + Phosphate <-> D-Glucose 1-phosphate + Maltotetraose | cytosol | 2.4.1.1 | k141_14_148 | -
MLTP2: Maltodextrin phosphorylase (maltohexaose) | Maltohexaose + Phosphate <-> D-Glucose 1-phosphate + Maltopentaose | cytosol | 2.4.1.1 | k141_14_148 | -
MLTP3: Maltodextrin phosphorylase (maltoheptaose) | Maltoheptaose + Phosphate <-> D-Glucose 1-phosphate + Maltohexaose | cytosol | 2.4.1.1 | k141_14_148 | -
AMALT4: Amylomaltase (maltohexaose) | Maltose + Maltohexaose -> D-Glucose + Maltoheptaose | cytosol | 2.4.1.25 | k141_13_13 or k141_9_167 | -
MLTG5: Maltodextrin glucosidase (maltoheptaose) | H2O + Maltoheptaose -> D-Glucose + Maltohexaose | cytosol | 3.2.1.20 | k141_13_14 or k141_13_43 or k141_16_48 | -
MLTG4: Maltodextrin glucosidase (maltohexaose) | H2O + Maltohexaose -> D-Glucose + Maltopentaose | cytosol | 3.2.1.20 | k141_13_14 or k141_13_43 or k141_16_48 | -
AMALT3: Amylomaltase (maltopentaose) | Maltose + Maltopentaose -> D-Glucose + Maltohexaose | cytosol | 2.4.1.25 | k141_13_13 or k141_9_167 | -
MLTG3: Maltodextrin glucosidase (maltopentaose) | H2O + Maltopentaose -> D-Glucose + Maltotetraose | cytosol | 3.2.1.20, 3.2.1.74 | k141_13_14 or k141_13_43 or k141_16_48 | -
AMALT2: Amylomaltase (maltotetraose) | Maltose + Maltotetraose -> D-Glucose + Maltopentaose | cytosol | 2.4.1.25 | k141_13_13 or k141_9_167 | -
MLTG2: Maltodextrin glucosidase (maltotetraose) | H2O + Maltotetraose -> D-Glucose + Maltotriose | cytosol | - | k141_13_14 or k141_13_43 or k141_16_48 | -
AMALT1: Amylomaltase (maltotriose) | Maltose + Maltotriose -> D-Glucose + Maltotetraose | cytosol | 2.4.1.25 | k141_13_13 or k141_9_167 | -
MLTG1: Maltodextrin glucosidase (maltotriose) | H2O + Maltotriose -> D-Glucose + Maltose | cytosol | 3.2.1.20 | k141_13_14 or k141_13_43 or k141_16_48 | -
MTI: Maltose trehalose isomerase | Trehalose <-> Maltose | cytosol | 5.4.99.16 | k141_13_43 or k141_13_6 | -
UDPG4E: UDPglucose 4-epimerase | UDPglucose <-> UDPgalactose | cytosol | 5.1.3.2 | k141_6_3 or k141_9_80 | -
GLTPD: Galactitol-1-phosphate dehydrogenase | Galactitol 1-phosphate + NAD+ <-> H+ + NADH + D-Tagatose 6-phosphate | cytosol | 1.1.1.251 | k141_19_387 | -
HPYRI: Hydroxypyruvate isomerase | Hydroxypyruvate <-> 2-Hydroxy-3-oxopropanoate | cytosol | 5.3.1.22 | - | -
HPYRRx: Hydroxypyruvate reductase (NADH) | H+ + Hydroxypyruvate + NADH -> (R)-Glycerate + NAD+ | cytosol | 1.1.1.26, 1.1.1.29, 1.1.1.81 | k141_8_90 or k141_8_95 or k141_9_170 | -
HPYRRy: Hydroxypyruvate reductase (NADPH) | H+ + Hydroxypyruvate + NADPH -> (R)-Glycerate + NADP+ | cytosol | 1.1.1.79, 1.1.1.81 | k141_8_90 or k141_9_170 | -
HXCT: Acetyl-CoA:hexanoate-CoA transferase | Acetyl-CoA + Hexanoate (n-C6:0) -> Acetate + Hexanoyl-CoA (n-C6:0CoA) | cytosol | 2.8.3.8 | - | -
IDOND: L-idonate 5-dehydrogenase | 5-Dehydro-D-gluconate + H+ + NADH <-> L-Idonate + NAD+ | cytosol | 1.1.1.264, 1.1.1.366 | - | -
LACZ: B-galactosidase | H2O + Lactose -> D-Galactose + D-Glucose | cytosol | 3.2.1.108, 3.2.1.23 | k141_12_3 or k141_13_36 or k141_19_2 or k141_8_183 or k141_8_197 | -
LACZpp: B-galactosidase | H2O + Lactose -> D-Galactose + D-Glucose | periplasm | 3.2.1.108, 3.2.1.23 | k141_8_187 | -
MALDDH: Malate decarboxylating oxidoreductase (decarboxylating) | D-Malate + NAD+ -> CO2 + NADH + Pyruvate | cytosol | 1.1.1.83 | k141_16_70 | -
MBCOAi: 3-Methylbutanoyl-CoA:(acceptor) 2,3-oxidoreductase | FAD + Isovaleryl-CoA <-> 3-Methylbut-2-enoyl-CoA + FADH2 | cytosol | 1.3.8.4, 1.3.8.7, 1.3.99.10 | - | -
MCITD: 2-methylcitrate dehydratase | 2-Methylcitrate -> Cis-2-Methylaconitate + H2O | cytosol | 4.2.1.79 | - | -
MICITDr: 2-methylisocitrate dehydratase | Cis-2-Methylaconitate + H2O <-> Methylisocitrate | cytosol | 4.2.1.99 | k141_8_31 | -
MMCD: Methylmalonyl-CoA decarboxylase | H+ + (S)-Methylmalonyl-CoA -> CO2 + Propanoyl-CoA | cytosol | 4.1.1.41, 4.1.1.9 | k141_9_221 | -
PTA2: Phosphate acetyltransferase | Phosphate + Propanoyl-CoA -> CoA + Propanoyl phosphate | cytosol | 2.3.1.222, 2.3.1.8 | k141_19_258 | -
PPAKr: Propionate kinase | ADP + Propanoyl phosphate <-> ATP + Propionate (n-C3:0) | cytosol | 2.7.2.15 | k141_19_259 | -
OBTFL: 2-Oxobutanoate formate lyase | 2-Oxobutanoate + CoA -> Formate + Propanoyl-CoA | cytosol | 2.3.1.54 | k141_7_102 or (k141_7_101 and k141_7_102) | -
FORCT: Formyl-CoA Transferase | Formyl-CoA(4-) + Oxalate <-> Formate + Oxalyl-CoA | cytosol | 2.8.3.16 | k141_6_54 | -
OXCDC: Oxalyl-CoA decarboxylase | H+ + Oxalyl-CoA -> CO2 + Formyl-CoA(4-) | cytosol | 4.1.1.8 | k141_6_52 | -
PGLYCP: Phosphoglycolate phosphatase | 2-Phosphoglycolate + H2O -> Glycolate + Phosphate | cytosol | 3.1.3.18 | k141_13_28 | -
PMANM: Phosphomannomutase | D-Mannose 1-phosphate <-> D-Mannose 6-phosphate | cytosol | 5.4.2.8 | k141_16_110 or k141_19_288 or k141_9_114 | -
MN6PP: Mannose 6-phosphate phosphatase | H2O + D-Mannose 6-phosphate -> D-Mannose + Phosphate | cytosol | - | k141_7_106 | -
HEX4: Hexokinase (D-mannose:ATP) | ATP + D-Mannose -> ADP + H+ + D-Mannose 6-phosphate | cytosol | 2.7.1.1, 2.7.1.7 | k141_13_49 | -
PPDOy: Propane-1,2-diol:NADP+ 1-oxidoreductase | H+ + D-Lactaldehyde + NADPH -> (R)-Propane-1,2-diol + NADP+ | cytosol | 1.1.1 | k141_16_5 or k141_19_387 | -
R5PPpp: Ribose 5-phosphate phosphatase | H2O + Alpha-D-Ribose 5-phosphate -> Phosphate + D-Ribose | periplasm | - | k141_13_21 | -
RU5PP: Ribulose-5-Phosphate Phosphatase | H2O + D-Ribulose 5-phosphate -> Phosphate + D-Ribulose | cytosol | - | k141_7_24 | -
SUCR: Sucrose hydrolyzing enzyme | H2O + Sucrose -> D-Fructose + D-Glucose | cytosol | 2.4.1.10, 2.4.1.4, 2.4.1.9, 3.2.1.10, 3.2.1.20, 3.2.1.26, 3.2.1.48 | k141_13_43 or k141_17_9 or k141_8_141 | -
TAUDO: Taurine dioxygenase | 2-Oxoglutarate + O2 + Taurine -> Aminoacetaldehyde + CO2 + H+ + Sulfite + Succinate | cytosol | 1.14.11.17 | - | -
TRE6PH: Trehalose-6-phosphate hydrolase | H2O + Alpha,alpha'-Trehalose 6-phosphate -> D-Glucose 6-phosphate + D-Glucose | cytosol | 3.2.1.122, 3.2.1.93 | k141_13_43 | -
URIH: Uridine hydrolase | H2O + Uridine -> D-Ribose + Uracil | cytosol | 3.2.2.3 | k141_0_1 or k141_19_53 | -
XYLI1: Xylose isomerase | D-Xylose <-> D-Xylulose | cytosol | 5.3.1.5 | k141_9_49 | -
XYLK: Xylulokinase | ATP + D-Xylulose -> ADP + H+ + D-Xylulose 5-phosphate | cytosol | 2.7.1.17 | k141_6_138 or k141_9_39 | -

Genes: k141_6_20, k141_16_107, k141_0_1, k141_19_53, k141_13_52, k141_19_387, k141_19_44, k141_9_69, k141_19_52, k141_9_158, k141_13_21, k141_13_13, k141_9_167, k141_9_38, k141_6_140, k141_16_7, k141_19_106, k141_9_70, k141_8_74, k141_9_307, k141_16_5, k141_9_252, k141_6_10, k141_7_106, k141_7_24, k141_6_139, k141_8_141, k141_6_54, k141_9_289, k141_13_51, k141_16_79, k141_16_48, k141_17_4, k141_6_138, k141_9_279, k141_13_28, k141_13_49, k141_7_70, k141_8_90, k141_8_95, k141_9_170, k141_12_3, k141_13_36, k141_19_2, k141_8_183, k141_8_197, k141_8_187, k141_16_70, k141_19_288, k141_19_330, k141_8_31, k141_13_14, k141_13_43, k141_14_148, k141_9_221, k141_13_6, k141_7_102, k141_7_101, k141_6_52, k141_16_110, k141_9_114, k141_19_259, k141_19_258, k141_19_456, k141_17_9, k141_6_3, k141_9_80, k141_16_78, k141_4_2, k141_9_49, k141_9_39